Metabolic pathways - Peribacillus sp. S4 (part 3 of 5)
KEGG pathway pers01100
Organism: Peribacillus sp. S4 (Prokaryotes > Bacteria > Bacilli > Peribacillus)
Projected from a reference pathway through KEGG orthologs, so not all of it need apply to this organism.
Only part of this genome's gene assignments is listed here.

Deoxyribonucleotide biosynthesis, ADP/GDP/CDP/UDP => dATP/dGTP/dCTP/dUTP (module M00053, partly present)
Step 2: dADP <=> dATP. ATP + dADP <=> ADP + dATP (R01137, EC 2.7.4.6). Catalysed by nucleoside-diphosphate kinase: ndk.
Step 3: New starting compound: GDP <=> dGDP. Reaction R02019.
Step 4: dGDP <=> dGTP. ATP + dGDP <=> ADP + dGTP (R01857, EC 2.7.4.6). Catalysed by nucleoside-diphosphate kinase: ndk.
Step 5: New starting compound: CDP <=> dCDP. Reaction R02024.
Step 6: dCDP <=> dCTP. ATP + dCDP <=> ADP + dCTP (R02326, EC 2.7.4.6). Catalysed by nucleoside-diphosphate kinase: ndk.
Step 7: New starting compound: UDP <=> dUDP. Reaction R02018.
Step 8: dUDP <=> dUTP. ATP + dUDP <=> ADP + dUTP (R02331, EC 2.7.4.6). Catalysed by nucleoside-diphosphate kinase: ndk.

NAD biosynthesis, aspartate => quinolinate => NAD (module M00115, partly present)
Step 1: L-Aspartate <=> Iminoaspartate. L-Aspartate + Oxygen <=> Iminoaspartate + Hydrogen peroxide (R00481, EC 1.4.3.16). Catalysed by L-aspartate oxidase: nadB (ACJ9PY_18595).
Step 2: Iminoaspartate <=> Quinolinate. Quinolinate + 2 H2O + Orthophosphate <=> Iminoaspartate + Glycerone phosphate (R04292, EC 2.5.1.72). Catalysed by quinolinate synthase: nadA (ACJ9PY_18585).
Step 3: Quinolinate <=> Nicotinate D-ribonucleotide. Reaction R03348 (nadC), as in step 7 of module M00912.
Step 4: Nicotinate D-ribonucleotide <=> Deamino-NAD+. Reaction R03005.
Step 5: Deamino-NAD+ <=> NAD+. Reaction R00189 (nadE), as in step 9 of module M00912.

Glycine cleavage system (module M00621, partly present)
Step 1: Glycine + Lipoylprotein <=> [Protein]-S8-aminomethyldihydrolipoyllysine + CO2 (R03425, EC 1.4.4.2). Catalysed by glycine cleavage system P protein (glycine dehydrogenase) subunit 1: gcvPA (ACJ9PY_12505), gcvPA (ACJ9PY_17400).
Step 2: [Protein]-S8-aminomethyldihydrolipoyllysine + Tetrahydrofolate <=> Dihydrolipoylprotein + 5,10-Methylenetetrahydrofolate + Ammonia (R04125, EC 2.1.2.10). Catalysed by glycine cleavage system T protein (aminomethyltransferase): gcvT (ACJ9PY_12495), gcvT (ACJ9PY_17405).
Step 3: Dihydrolipoylprotein <=> Lipoylprotein. Dihydrolipoylprotein + NAD+ <=> Lipoylprotein + NADH + H+ (R03815, EC 1.8.1.4). Catalysed by dihydrolipoyl dehydrogenase: lpdA.
Step 4: From the substrate of step 2: Glycine + Tetrahydrofolate <=> Ammonia + 5,10-Methylenetetrahydrofolate. Glycine + Tetrahydrofolate + NAD+ <=> 5,10-Methylenetetrahydrofolate + Ammonia + CO2 + NADH + H+ (R01221, EC 1.4.1.27). Catalysed by glycine cleavage system P protein (glycine dehydrogenase) subunit 1: gcvPA; dihydrolipoyl dehydrogenase: lpdA; glycine cleavage system T protein (aminomethyltransferase): gcvT; glycine cleavage system H protein: gcvH (ACJ9PY_12500), gcvH (ACJ9PY_24875).

Phenylalanine biosynthesis, chorismate => phenylpyruvate => phenylalanine (module M00024, partly present)
Step 1: Chorismate <=> Prephenate (R01715, EC 5.4.99.5). Catalysed by chorismate mutase: aroH (ACJ9PY_16535).
Step 2: Prephenate <=> Phenylpyruvate. Prephenate <=> Phenylpyruvate + H2O + CO2 (R01373, EC 4.2.1.51). Catalysed by prephenate dehydratase: pheA (ACJ9PY_18615).
Step 3: Phenylpyruvate <=> L-Phenylalanine. L-Phenylalanine + 2-Oxoglutarate <=> Phenylpyruvate + L-Glutamate (R00694, EC 2.6.1.9). Catalysed by histidinol-phosphate aminotransferase: hisC.

Urea cycle (module M00029, partly present)
Step 1: Ammonia <=> Carbamoyl phosphate. Reaction R00149.
Step 2: Carbamoyl phosphate + L-Ornithine <=> L-Citrulline. Carbamoyl phosphate + L-Ornithine <=> Orthophosphate + L-Citrulline (R01398, EC 2.1.3.3). Catalysed by ornithine carbamoyltransferase: argF (ACJ9PY_06230).
Step 3: L-Citrulline + L-Aspartate <=> N-(L-Arginino)succinate. Reaction R01954.
Step 4: N-(L-Arginino)succinate <=> L-Arginine + Fumarate. N-(L-Arginino)succinate <=> Fumarate + L-Arginine (R01086, EC 4.3.2.1). Catalysed by argininosuccinate lyase: argH (ACJ9PY_03230), argH (ACJ9PY_19385), argH (ACJ9PY_21330).
Step 5: L-Arginine <=> L-Ornithine + Urea. L-Arginine + H2O <=> L-Ornithine + Urea (R00551, EC 3.5.3.1). Catalysed by arginase: rocF (ACJ9PY_00990), rocF (ACJ9PY_12295).

Pyrimidine ribonucleotide biosynthesis, UMP => UDP/UTP,CDP/CTP (module M00052, partly present)
Step 1: UMP <=> UDP. ATP + UMP <=> ADP + UDP (R00158, EC 2.7.4.22). Catalysed by uridylate kinase: pyrH (ACJ9PY_08275).
Step 2: UDP <=> UTP. ATP + UDP <=> ADP + UTP (R00156, EC 2.7.4.6). Catalysed by nucleoside-diphosphate kinase: ndk.
Step 3: UTP <=> CTP. Reaction R00571 or R00573.
Step 4: CTP <=> CDP. ATP + CDP <=> ADP + CTP (R00570, EC 2.7.4.6). Catalysed by nucleoside-diphosphate kinase: ndk.

C1-unit interconversion, prokaryotes (module M00140, partly present)
Step 1: Tetrahydrofolate <=> 5,10-Methylenetetrahydrofolate. 5,10-Methylenetetrahydrofolate + Glycine + H2O <=> Tetrahydrofolate + L-Serine (R00945, EC 2.1.2.1). Catalysed by glycine hydroxymethyltransferase: glyA (ACJ9PY_12490), glyA (ACJ9PY_25950).
Step 2: 5,10-Methylenetetrahydrofolate <=> 5,10-Methenyltetrahydrofolate. 5,10-Methylenetetrahydrofolate + NADP+ <=> 5,10-Methenyltetrahydrofolate + NADPH (R01220, EC 1.5.1.5). Catalysed by methylenetetrahydrofolate dehydrogenase (NADP+) / methenyltetrahydrofolate cyclohydrolase: folD (ACJ9PY_17270).
Step 3: 5,10-Methenyltetrahydrofolate <=> 10-Formyltetrahydrofolate. 5,10-Methenyltetrahydrofolate + H2O <=> 10-Formyltetrahydrofolate + H+ (R01655, EC 3.5.4.9). Catalysed by methylenetetrahydrofolate dehydrogenase (NADP+) / methenyltetrahydrofolate cyclohydrolase: folD.
Step 4: 10-Formyltetrahydrofolate <=> Tetrahydrofolate. Reaction R00943.

Isoleucine biosynthesis, pyruvate => 2-oxobutanoate (module M00535, partly present)
Step 1: Pyruvate <=> (R)-2-Methylmalate. Reaction R07399.
Step 2: (R)-2-Methylmalate <=> 2-Methylmaleate. (R)-2-Methylmalate <=> 2-Methylmaleate + H2O (R03896, EC 4.2.1.35). Catalysed by 3-isopropylmalate/(R)-2-methylmalate dehydratase large subunit: leuC; 3-isopropylmalate/(R)-2-methylmalate dehydratase small subunit: leuD.
Step 3: 2-Methylmaleate <=> D-erythro-3-Methylmalate. 2-Methylmaleate + H2O <=> D-erythro-3-Methylmalate (R03898, EC 4.2.1.35). Catalysed by 3-isopropylmalate/(R)-2-methylmalate dehydratase large subunit: leuC; 3-isopropylmalate/(R)-2-methylmalate dehydratase small subunit: leuD.
Step 4: D-erythro-3-Methylmalate <=> 2-Oxobutanoate. 2-Oxobutanoate + CO2 + NADH + H+ <=> D-erythro-3-Methylmalate + NAD+ (R00994, EC 1.1.1.85). Catalysed by 3-isopropylmalate dehydrogenase: leuB.

Betaine degradation, bacteria, betaine => pyruvate (module M00975, partly present)
Step 1: Betaine <=> N,N-Dimethylglycine. Reaction R13016.
Step 2: N,N-Dimethylglycine <=> Sarcosine. Reaction R01564 or R01565 or R13028.
Step 3: Sarcosine <=> Glycine. Sarcosine + H2O + Oxygen <=> Glycine + Formaldehyde + Hydrogen peroxide (R00610, EC 1.5.3.1). Catalysed by sarcosine oxidase: solA (ACJ9PY_10630).
Step 4: Glycine <=> L-Serine. Reaction R00945 (glyA), as in step 1 of module M00140.
Step 5: L-Serine <=> Pyruvate. L-Serine <=> Pyruvate + Ammonia (R00220, EC 4.3.1.19). Catalysed by threonine dehydratase: ilvA (ACJ9PY_15185).

Lipoic acid biosynthesis, plants and bacteria, octanoyl-ACP => dihydrolipoyl-E2/H (module M00881, partly present)
Step 1: Octanoyl-[acp] <=> [Lipoyl-carrier protein E2]-N6-octanoyl-L-lysine. Reaction R12427.
Step 2: [Lipoyl-carrier protein E2]-N6-octanoyl-L-lysine <=> Enzyme N6-(dihydrolipoyl)lysine. [Lipoyl-carrier protein E2]-N6-octanoyl-L-lysine + [Fe-S] cluster scaffold protein carrying a [4Fe-4S]2+ cluster + 2 S-Adenosyl-L-methionine + 2 Reduced [2Fe-2S] ferredoxin + 8 H+ <=> Enzyme N6-(dihydrolipoyl)lysine + [Fe-S] cluster scaffold protein + 2 Hydrogen sulfide + 4 Fe2+ + 2 L-Methionine + 2 5'-Deoxyadenosine + 2 Oxidized [2Fe-2S] ferredoxin (R12423, EC 2.8.1.8). Catalysed by lipoyl synthase: lipA (ACJ9PY_12515), lipA (ACJ9PY_24780).
Step 3: From the substrate of step 1: Octanoyl-[acp] <=> [Glycine cleavage system H]-N6-octanoyl-L-lysine. Reaction R12428.
Step 4: [Glycine cleavage system H]-N6-octanoyl-L-lysine <=> Dihydrolipoylprotein. [Glycine cleavage system H]-N6-octanoyl-L-lysine + [Fe-S] cluster scaffold protein carrying a [4Fe-4S]2+ cluster + 2 S-Adenosyl-L-methionine + 2 Reduced [2Fe-2S] ferredoxin + 8 H+ <=> Dihydrolipoylprotein + [Fe-S] cluster scaffold protein + 2 Hydrogen sulfide + 4 Fe2+ + 2 L-Methionine + 2 5'-Deoxyadenosine + 2 Oxidized [2Fe-2S] ferredoxin (R12424, EC 2.8.1.8). Catalysed by lipoyl synthase: lipA.

Guanine ribonucleotide degradation, GMP => Urate (module M00959, partly present)
Step 1: GMP <=> Guanosine. GMP + H2O <=> Guanosine + Orthophosphate (R01227, EC 3.1.3.5). Catalysed by 5'-nucleotidase: ACJ9PY_10355.
Step 2: Guanosine <=> Guanine. Guanosine + Orthophosphate <=> Guanine + alpha-D-Ribose 1-phosphate (R02147, EC 2.4.2.1). Catalysed by purine-nucleoside phosphorylase: deoD (ACJ9PY_15020).
Step 3: Guanine <=> Xanthine. Reaction R01676.
Step 4: Xanthine <=> Urate. Reaction R02103 or R02107.

Further reactions
trans-Hexadec-2-enoyl-CoA <=> (S)-3-Hydroxyhexadecanoyl-CoA. (S)-3-Hydroxyhexadecanoyl-CoA <=> trans-Hexadec-2-enoyl-CoA + H2O (R04738, EC 4.2.1.17). Catalysed by enoyl-CoA hydratase: ACJ9PY_19000.
trans-Tetradec-2-enoyl-CoA <=> (S)-3-Hydroxytetradecanoyl-CoA. (S)-3-Hydroxytetradecanoyl-CoA <=> trans-Tetradec-2-enoyl-CoA + H2O (R04740, EC 4.2.1.17). Catalysed by enoyl-CoA hydratase: ACJ9PY_19000.
2-trans-Dodecenoyl-CoA <=> (S)-3-Hydroxydodecanoyl-CoA. (S)-3-Hydroxydodecanoyl-CoA <=> 2-trans-Dodecenoyl-CoA + H2O (R04170, EC 4.2.1.17). Catalysed by enoyl-CoA hydratase: ACJ9PY_19000.
trans-Dec-2-enoyl-CoA <=> (S)-Hydroxydecanoyl-CoA. (S)-Hydroxydecanoyl-CoA <=> trans-Dec-2-enoyl-CoA + H2O (R04744, EC 4.2.1.17). Catalysed by enoyl-CoA hydratase: ACJ9PY_19000.
trans-Oct-2-enoyl-CoA <=> (S)-3-Hydroxyoctanoyl-CoA. (S)-3-Hydroxyoctanoyl-CoA <=> trans-Oct-2-enoyl-CoA + H2O (R04746, EC 4.2.1.17). Catalysed by enoyl-CoA hydratase: ACJ9PY_19000.
Crotonoyl-CoA <=> (S)-3-Hydroxybutanoyl-CoA. (S)-3-Hydroxybutanoyl-CoA <=> Crotonoyl-CoA + H2O (R03026, EC 4.2.1.17). Catalysed by enoyl-CoA hydratase: ACJ9PY_19000.
Acetyl-CoA <=> Malonyl-CoA. ATP + Acetyl-CoA + HCO3- <=> ADP + Orthophosphate + Malonyl-CoA (R00742, EC 6.4.1.2). Catalysed by acetyl-CoA carboxylase carboxyl transferase subunit beta: accD (ACJ9PY_19315).
trans,trans-Farnesyl diphosphate <=> Presqualene diphosphate. 2 trans,trans-Farnesyl diphosphate <=> Diphosphate + Presqualene diphosphate (R00702, EC 2.5.1.21). Catalysed by farnesyl-diphosphate farnesyltransferase: ACJ9PY_17085.
Presqualene diphosphate <=> Squalene. Presqualene diphosphate + NADPH + H+ <=> Diphosphate + Squalene + NADP+ (R02872, EC 2.5.1.21). Catalysed by farnesyl-diphosphate farnesyltransferase: ACJ9PY_17085.
Pyruvate <=> Oxaloacetate. ATP + Pyruvate + HCO3- <=> ADP + Orthophosphate + Oxaloacetate (R00344, EC 6.4.1.1). Catalysed by pyruvate carboxylase: pyc (ACJ9PY_07600).
2-Oxoglutarate <=> L-Glutamate. L-Glutamate + NADP+ + H2O <=> 2-Oxoglutarate + Ammonia + NADPH + H+ (R00248, EC 1.4.1.13, 1.4.1.4). Catalysed by glutamate dehydrogenase (NADP+): gdhA (ACJ9PY_15585), gdhA (ACJ9PY_26550); glutamate synthase (NADPH) large chain: gltB (ACJ9PY_23670).
7,8-Dihydroneopterin <=> 6-(Hydroxymethyl)-7,8-dihydropterin. 7,8-Dihydroneopterin <=> Glycolaldehyde + 6-(Hydroxymethyl)-7,8-dihydropterin (R03504, EC 4.1.2.25). Catalysed by 7,8-dihydroneopterin aldolase/epimerase/oxygenase: folB (ACJ9PY_00445).
6-(Hydroxymethyl)-7,8-dihydropterin <=> 6-Hydroxymethyl-7,8-dihydropterin diphosphate. ATP + 6-(Hydroxymethyl)-7,8-dihydropterin <=> AMP + 6-Hydroxymethyl-7,8-dihydropterin diphosphate (R03503, EC 2.7.6.3). Catalysed by 2-amino-4-hydroxy-6-hydroxymethyldihydropteridine diphosphokinase: folK (ACJ9PY_00450).
6-(Hydroxymethyl)-7,8-dihydropterin <=> Dihydropteroate. 6-(Hydroxymethyl)-7,8-dihydropterin + 4-Aminobenzoate <=> Dihydropteroate + H2O (R03066, EC 2.5.1.15). Catalysed by dihydropteroate synthase: folP (ACJ9PY_00440).
6-Hydroxymethyl-7,8-dihydropterin diphosphate <=> Dihydropteroate. 6-Hydroxymethyl-7,8-dihydropterin diphosphate + 4-Aminobenzoate <=> Diphosphate + Dihydropteroate (R03067, EC 2.5.1.15). Catalysed by dihydropteroate synthase: folP.
Uroporphyrinogen III <=> Precorrin 2. 2 S-Adenosyl-L-methionine + Uroporphyrinogen III <=> 2 S-Adenosyl-L-homocysteine + Precorrin 2 (R03194, EC 2.1.1.107). Catalysed by uroporphyrin-III C-methyltransferase: cobA (ACJ9PY_11030), cobA (ACJ9PY_12765), cobA (ACJ9PY_13255); uroporphyrinogen III methyltransferase / synthase: cobA.
Cobalt-sirohydrochlorin <=> Cobalt-factor III. Cobalt-sirohydrochlorin + S-Adenosyl-L-methionine <=> Cobalt-factor III + S-Adenosyl-L-homocysteine (R05808, EC 2.1.1.151). Catalysed by precorrin-2/cobalt-factor-2 C20-methyltransferase: cobI (ACJ9PY_11010).
Cobalt-precorrin 4 <=> Cobalt-precorrin 5A. Cobalt-precorrin 4 + S-Adenosyl-L-methionine <=> Cobalt-precorrin 5A + S-Adenosyl-L-homocysteine (R05810, EC 2.1.1.271). Catalysed by precorrin-4/cobalt-precorrin-4 C11-methyltransferase: cobM (ACJ9PY_11015).
Cobalt-precorrin 6 <=> Cobalt-dihydro-precorrin 6. Cobalt-precorrin 6 + NADH + H+ <=> Cobalt-dihydro-precorrin 6 + NAD+ (R05812, EC 1.3.1.106). Catalysed by precorrin-6A/cobalt-precorrin-6A reductase: cobK (ACJ9PY_10990).
Cobalt-dihydro-precorrin 6 <=> Cobalt-precorrin 7. Cobalt-dihydro-precorrin 6 + S-Adenosyl-L-methionine <=> Cobalt-precorrin 7 + S-Adenosyl-L-homocysteine + CO2 (R07774, EC 2.1.1.196). Catalysed by precorrin-6B C5,15-methyltransferase / cobalt-precorrin-6B C5,C15-methyltransferase: cbiE (ACJ9PY_11005).
Cobalt-precorrin 7 <=> Cobalt-precorrin 8. Cobalt-precorrin 7 + S-Adenosyl-L-methionine <=> Cobalt-precorrin 8 + S-Adenosyl-L-homocysteine (R07775, EC 2.1.1.289). Catalysed by precorrin-6B C5,15-methyltransferase / cobalt-precorrin-6B C5,C15-methyltransferase: cbiE.
Glutarate + 2-Oxoglutarate <=> (S)-2-Hydroxyglutarate + Succinate. Glutarate + 2-Oxoglutarate + Oxygen <=> (S)-2-Hydroxyglutarate + Succinate + CO2 (R12216, EC 1.14.11.64). Catalysed by glutarate dioxygenase: glaH (ACJ9PY_12880).
(S)-2-Hydroxyglutarate <=> 2-Oxoglutarate. (S)-2-Hydroxyglutarate + Quinone <=> 2-Oxoglutarate + Hydroquinone (R12217, EC 1.1.5.13). Catalysed by (S)-2-hydroxyglutarate dehydrogenase: lhgO (ACJ9PY_12890).
Precorrin 2 <=> Precorrin 3A. S-Adenosyl-L-methionine + Precorrin 2 <=> S-Adenosyl-L-homocysteine + Precorrin 3A + H+ (R03948, EC 2.1.1.130). Catalysed by precorrin-2/cobalt-factor-2 C20-methyltransferase: cobI.
Precorrin 4 <=> Precorrin 5. S-Adenosyl-L-methionine + Precorrin 4 <=> S-Adenosyl-L-homocysteine + Precorrin 5 (R05181, EC 2.1.1.133). Catalysed by precorrin-4/cobalt-precorrin-4 C11-methyltransferase: cobM.
Precorrin 6X <=> Precorrin 6Y. Precorrin 6Y + NADP+ <=> Precorrin 6X + NADPH + H+ (R05150, EC 1.3.1.54). Catalysed by precorrin-6A/cobalt-precorrin-6A reductase: cobK.
Precorrin 6Y <=> Precorrin 8X. 2 S-Adenosyl-L-methionine + Precorrin 6Y <=> 2 S-Adenosyl-L-homocysteine + Precorrin 8X + CO2 (R05149, EC 2.1.1.132). Catalysed by precorrin-6B C5,15-methyltransferase / cobalt-precorrin-6B C5,C15-methyltransferase: cbiE.
D-Glycerate <=> 2-Phospho-D-glycerate. D-Glycerate + ATP <=> 2-Phospho-D-glycerate + ADP (R08572, EC 2.7.1.165). Catalysed by glycerate 2-kinase: ACJ9PY_12840.
2,5-Diamino-6-(5-phospho-D-ribosylamino)pyrimidin-4(3H)-one <=> 5-Amino-6-(5'-phosphoribosylamino)uracil. 2,5-Diamino-6-(5-phospho-D-ribosylamino)pyrimidin-4(3H)-one + H2O <=> 5-Amino-6-(5'-phosphoribosylamino)uracil + Ammonia (R03459, EC 3.5.4.26). Catalysed by diaminohydroxyphosphoribosylaminopyrimidine deaminase / 5-amino-6-(5-phosphoribosylamino)uracil reductase: ribD (ACJ9PY_24635).
5-Amino-6-(5'-phosphoribosylamino)uracil <=> 5-Amino-6-(5'-phospho-D-ribitylamino)uracil. 5-Amino-6-(5'-phospho-D-ribitylamino)uracil + NADP+ <=> 5-Amino-6-(5'-phosphoribosylamino)uracil + NADPH + H+ (R03458, EC 1.1.1.193). Catalysed by diaminohydroxyphosphoribosylaminopyrimidine deaminase / 5-amino-6-(5-phosphoribosylamino)uracil reductase: ribD.
5-Amino-6-(1-D-ribitylamino)uracil + L-3,4-Dihydroxybutan-2-one 4-phosphate <=> 6,7-Dimethyl-8-(D-ribityl)lumazine. 5-Amino-6-(1-D-ribitylamino)uracil + L-3,4-Dihydroxybutan-2-one 4-phosphate <=> 6,7-Dimethyl-8-(D-ribityl)lumazine + 2 H2O + Orthophosphate (R04457, EC 2.5.1.78). Catalysed by 6,7-dimethyl-8-ribityllumazine synthase: ribE (ACJ9PY_02975).
6,7-Dimethyl-8-(D-ribityl)lumazine <=> Riboflavin. 2 6,7-Dimethyl-8-(D-ribityl)lumazine <=> Riboflavin + 5-Amino-6-(1-D-ribitylamino)uracil (R00066, EC 2.5.1.9). Catalysed by riboflavin synthase: ribE (ACJ9PY_02965).
N-Succinyl-2-L-amino-6-oxoheptanedioate <=> N-Succinyl-LL-2,6-diaminoheptanedioate. N-Succinyl-LL-2,6-diaminoheptanedioate + 2-Oxoglutarate <=> N-Succinyl-2-L-amino-6-oxoheptanedioate + L-Glutamate (R04475, EC 2.6.1.17). Catalysed by acetylornithine/N-succinyldiaminopimelate aminotransferase: ACJ9PY_06215.
Adenosyl cobyrinate hexaamide <=> Adenosyl cobinamide. ATP + Adenosyl cobyrinate hexaamide + (R)-1-Aminopropan-2-ol <=> ADP + Orthophosphate + Adenosyl cobinamide (R07302, EC 6.3.1.10). Catalysed by adenosylcobinamide-phosphate synthase: cbiB (ACJ9PY_26325).
Adenosyl cobyrinate hexaamide <=> Adenosyl cobinamide phosphate. Adenosyl cobyrinate hexaamide + D-1-Aminopropan-2-ol O-phosphate + ATP <=> Adenosyl cobinamide phosphate + ADP + Orthophosphate (R06529, EC 6.3.1.10). Catalysed by adenosylcobinamide-phosphate synthase: cbiB.
Dimethylbenzimidazole <=> N1-(5-Phospho-alpha-D-ribosyl)-5,6-dimethylbenzimidazole. Nicotinate D-ribonucleotide + Dimethylbenzimidazole <=> Nicotinate + N1-(5-Phospho-alpha-D-ribosyl)-5,6-dimethylbenzimidazole + H+ (R04148, EC 2.4.2.21). Catalysed by nicotinate-nucleotide--dimethylbenzimidazole phosphoribosyltransferase: cobT (ACJ9PY_04670).
Adenosine-GDP-cobinamide + alpha-Ribazole <=> Cobamide coenzyme. Cobamide coenzyme + GMP <=> Adenosine-GDP-cobinamide + alpha-Ribazole (R05223, EC 2.7.8.26). Catalysed by adenosylcobinamide-GDP ribazoletransferase: cobS (ACJ9PY_26310).
Phenylacetyl-CoA <=> 2-(1,2-Epoxy-1,2-dihydrophenyl)acetyl-CoA. Phenylacetyl-CoA + Oxygen + NADPH + H+ <=> 2-(1,2-Epoxy-1,2-dihydrophenyl)acetyl-CoA + H2O + NADP+ (R09838, EC 1.14.13.149). Catalysed by ring-1,2-phenylacetyl-CoA epoxidase subunit PaaA: paaA (ACJ9PY_05195); ring-1,2-phenylacetyl-CoA epoxidase subunit PaaB: paaB (ACJ9PY_05200); ring-1,2-phenylacetyl-CoA epoxidase subunit PaaC: paaC (ACJ9PY_05205); ring-1,2-phenylacetyl-CoA epoxidase subunit PaaD: paaD (ACJ9PY_05210).
Coproporphyrin III <=> Fe-coproporphyrin III. Fe-coproporphyrin III + 2 H+ <=> Coproporphyrin III + Fe2+ (R11329, EC 4.99.1.9). Catalysed by protoporphyrin/coproporphyrin ferrochelatase: hemH.
L-Leucine <=> 4-Methyl-2-oxopentanoate. L-Leucine + 2-Oxoglutarate <=> 4-Methyl-2-oxopentanoate + L-Glutamate (R01090, EC 2.6.1.42). Catalysed by branched-chain amino acid aminotransferase: ACJ9PY_13395.
4-Methyl-2-oxopentanoate + Thiamin diphosphate <=> 3-Methyl-1-hydroxybutyl-ThPP + CO2 (R07601, EC 1.2.4.4). Catalysed by 2-oxoisovalerate dehydrogenase E1 component subunit beta: ACJ9PY_17185.
3-Methyl-1-hydroxybutyl-ThPP + Enzyme N6-(lipoyl)lysine <=> [Dihydrolipoyllysine-residue (2-methylpropanoyl)transferase] S-(3-methylbutanoyl)dihydrolipoyllysine + Thiamin diphosphate (R07602, EC 1.2.4.4). Catalysed by 2-oxoisovalerate dehydrogenase E1 component subunit beta: ACJ9PY_17185.
Indoleglycerol phosphate <=> Indole. Indoleglycerol phosphate <=> Indole + D-Glyceraldehyde 3-phosphate (R02340, EC 4.2.1.20). Catalysed by tryptophan synthase alpha chain: trpA.
Acetyl phosphate <=> Acetyl-CoA. Acetyl-CoA + Orthophosphate <=> CoA + Acetyl phosphate (R00230, EC 2.3.1.8). Catalysed by phosphate acetyltransferase: pta (ACJ9PY_26170).
Acetate <=> Acetyl-CoA. ATP + Acetate + CoA <=> AMP + Diphosphate + Acetyl-CoA (R00235, EC 6.2.1.1). Catalysed by acetyl-CoA synthetase: mbcS (ACJ9PY_19495), acsA (ACJ9PY_19555).
2-Oxo-3-hydroxy-4-phosphobutanoate <=> O-Phospho-4-hydroxy-L-threonine. O-Phospho-4-hydroxy-L-threonine + 2-Oxoglutarate <=> 2-Oxo-3-hydroxy-4-phosphobutanoate + L-Glutamate (R05085, EC 2.6.1.52). Catalysed by phosphoserine aminotransferase: serC (ACJ9PY_05880).
2-Dehydro-3-deoxy-D-gluconate <=> 2-Dehydro-3-deoxy-6-phospho-D-gluconate. ATP + 2-Dehydro-3-deoxy-D-gluconate <=> ADP + 2-Dehydro-3-deoxy-6-phospho-D-gluconate (R01541, EC 2.7.1.45). Catalysed by 2-dehydro-3-deoxygluconokinase: ACJ9PY_13735.
D-Galactonate <=> 2-Dehydro-3-deoxy-D-galactonate. D-Galactonate <=> 2-Dehydro-3-deoxy-D-galactonate + H2O (R03033, EC 4.2.1.6). Catalysed by galactonate dehydratase: dgoD (ACJ9PY_13760).
IMP <=> Inosine. IMP + H2O <=> Inosine + Orthophosphate (R01126, EC 3.1.3.5). Catalysed by 5'-nucleotidase: ACJ9PY_10355.
AMP <=> Adenosine. AMP + H2O <=> Adenosine + Orthophosphate (R00183, EC 3.1.3.5). Catalysed by 5'-nucleotidase: ACJ9PY_10355.
Inosine <=> Hypoxanthine. Inosine + Orthophosphate <=> Hypoxanthine + alpha-D-Ribose 1-phosphate (R01863, EC 2.4.2.1). Catalysed by purine-nucleoside phosphorylase: deoD.
Thiamin monophosphate <=> Thiamine. Thiamin monophosphate + H2O <=> Thiamine + Orthophosphate (R02135, EC 3.1.3.100). Catalysed by ribosome biogenesis GTPase / thiamine phosphate phosphatase: rsgA (ACJ9PY_08035).
Thiamine <=> Thiamin diphosphate. ATP + Thiamine <=> AMP + Thiamin diphosphate (R00619, EC 2.7.6.2). Catalysed by thiamine pyrophosphokinase: ACJ9PY_08045.
N-Carbamoyl-L-aspartate <=> (S)-Dihydroorotate. (S)-Dihydroorotate + H2O <=> N-Carbamoyl-L-aspartate (R01993, EC 3.5.2.3). Catalysed by dihydroorotase: ACJ9PY_07925.
(S)-Dihydroorotate <=> Orotate. (S)-Dihydroorotate + NAD+ <=> Orotate + H+ + NADH (R01869, EC 1.3.1.14). Catalysed by dihydroorotate dehydrogenase electron transfer subunit: ACJ9PY_07940.
Orotate + 5-Phospho-alpha-D-ribose 1-diphosphate <=> Orotidine 5'-phosphate. Orotidine 5'-phosphate + Diphosphate <=> Orotate + 5-Phospho-alpha-D-ribose 1-diphosphate (R01870, EC 2.4.2.10). Catalysed by orotate phosphoribosyltransferase: pyrE (ACJ9PY_07955).
Orotidine 5'-phosphate <=> UMP. Orotidine 5'-phosphate <=> UMP + CO2 (R00965, EC 4.1.1.23). Catalysed by orotidine-5'-phosphate decarboxylase: pyrF (ACJ9PY_07950).
Urate <=> 5-Hydroxyisourate. Urate + Oxygen + H2O <=> 5-Hydroxyisourate + Hydrogen peroxide (R02106, EC 1.7.3.3). Catalysed by urate oxidase / 2-oxo-4-hydroxy-4-carboxy-5-ureidoimidazoline decarboxylase: pucL (ACJ9PY_22690).
5-Hydroxyisourate <=> 5-Hydroxy-2-oxo-4-ureido-2,5-dihydro-1H-imidazole-5-carboxylate. 5-Hydroxyisourate + H2O <=> 5-Hydroxy-2-oxo-4-ureido-2,5-dihydro-1H-imidazole-5-carboxylate (R06601, EC 3.5.2.17). Catalysed by 5-hydroxyisourate hydrolase: uraH (ACJ9PY_22685).
5-Hydroxy-2-oxo-4-ureido-2,5-dihydro-1H-imidazole-5-carboxylate <=> (S)-Allantoin. 5-Hydroxy-2-oxo-4-ureido-2,5-dihydro-1H-imidazole-5-carboxylate <=> (S)-Allantoin + CO2 (R06604, EC 4.1.1.97). Catalysed by 2-oxo-4-hydroxy-4-carboxy-5-ureidoimidazoline decarboxylase: uraD (ACJ9PY_22695); urate oxidase / 2-oxo-4-hydroxy-4-carboxy-5-ureidoimidazoline decarboxylase: pucL.
L-Threonine <=> 2-Oxobutanoate. L-Threonine <=> 2-Oxobutanoate + Ammonia (R00996, EC 4.3.1.19). Catalysed by threonine dehydratase: ilvA.
7,8-Dihydroneopterin 3'-triphosphate <=> 6-Pyruvoyltetrahydropterin. 7,8-Dihydroneopterin 3'-triphosphate <=> 6-Pyruvoyltetrahydropterin + Triphosphate (R04286, EC 4.2.3.12). Catalysed by 6-pyruvoyltetrahydropterin/6-carboxytetrahydropterin synthase: queD.
dTMP <=> dTDP. ATP + dTMP <=> ADP + dTDP (R02094, EC 2.7.4.9). Catalysed by dTMP kinase: tmk (ACJ9PY_00175).
dTDP <=> dTTP. ATP + dTDP <=> ADP + dTTP (R02093, EC 2.7.4.6). Catalysed by nucleoside-diphosphate kinase: ndk.
Ammonia <=> L-Glutamine. ATP + L-Glutamate + Ammonia <=> ADP + Orthophosphate + L-Glutamine (R00253, EC 6.3.1.2). Catalysed by glutamine synthetase: glnA (ACJ9PY_08720).
(2R)-O-Phospho-3-sulfolactate <=> (2R)-3-Sulfolactate. (2R)-O-Phospho-3-sulfolactate + H2O <=> (2R)-3-Sulfolactate + Orthophosphate (R05789, EC 3.1.3.71). Catalysed by 2-phosphosulfolactate phosphatase: ACJ9PY_07140.
(2R)-3-Sulfolactate <=> 3-Sulfopyruvate. (2R)-3-Sulfolactate + NAD+ <=> 3-Sulfopyruvate + NADH + H+ (R07136, EC 1.1.1.37). Catalysed by malate dehydrogenase: mdh.
L-Tyrosine <=> 3-(4-Hydroxyphenyl)pyruvate. L-Tyrosine + 2-Oxoglutarate <=> 3-(4-Hydroxyphenyl)pyruvate + L-Glutamate (R00734, EC 2.6.1.9). Catalysed by histidinol-phosphate aminotransferase: hisC.
L-Tyrosine <=> 3-(4-Hydroxyphenyl)pyruvate. L-Tyrosine + H2O + Oxygen <=> 3-(4-Hydroxyphenyl)pyruvate + Ammonia + Hydrogen peroxide (R00729, EC 1.4.3.2). Catalysed by L-amino-acid oxidase: ACJ9PY_11530.
O-Phospho-L-homoserine <=> L-Threonine. O-Phospho-L-homoserine + H2O <=> L-Threonine + Orthophosphate (R01466, EC 4.2.3.1). Catalysed by threonine synthase: thrC (ACJ9PY_24725).
2-Hydroxy-5-carboxymethylmuconate semialdehyde <=> 5-Carboxymethyl-2-hydroxymuconate. 2-Hydroxy-5-carboxymethylmuconate semialdehyde + NAD+ + H2O <=> 5-Carboxymethyl-2-hydroxymuconate + NADH + H+ (R04418, EC 1.2.1.60). Catalysed by 5-carboxymethyl-2-hydroxymuconic-semialdehyde dehydrogenase: hpaE (ACJ9PY_16385).
GTP <=> (8S)-3',8-Cyclo-7,8-dihydroguanosine 5'-triphosphate. GTP + S-Adenosyl-L-methionine + Reduced acceptor <=> (8S)-3',8-Cyclo-7,8-dihydroguanosine 5'-triphosphate + 5'-Deoxyadenosine + L-Methionine + Acceptor (R09394, EC 4.1.99.22). Catalysed by GTP 3',8-cyclase: moaA (ACJ9PY_06190).
(8S)-3',8-Cyclo-7,8-dihydroguanosine 5'-triphosphate <=> Precursor Z. (8S)-3',8-Cyclo-7,8-dihydroguanosine 5'-triphosphate + H2O <=> Precursor Z + Diphosphate (R11372, EC 4.6.1.17). Catalysed by cyclic pyranopterin monophosphate synthase: moaC (ACJ9PY_01635).
8-Amino-7-(carboxyamino)nonanoate <=> Dethiobiotin. 8-Amino-7-(carboxyamino)nonanoate + ATP <=> Dethiobiotin + ADP + Orthophosphate (R12934, EC 6.3.3.3). Catalysed by dethiobiotin synthetase: bioD.
S-Adenosyl-L-methionine <=> S-Adenosyl-L-homocysteine. S-Adenosyl-L-methionine + DNA cytosine <=> S-Adenosyl-L-homocysteine + 5-Methylcytosine in DNA (R04858, EC 2.1.1.37). Catalysed by DNA (cytosine-5)-methyltransferase 1: dcm (ACJ9PY_21000).
Agmatine <=> Putrescine. Agmatine + H2O <=> Putrescine + Urea (R01157, EC 3.5.3.11). Catalysed by agmatinase: speB (ACJ9PY_04305), speB (ACJ9PY_26115).
D-Galactose <=> alpha-D-Galactose (R10619, EC 5.1.3.3). Catalysed by aldose 1-epimerase: ACJ9PY_14395.
cis,cis-Muconate <=> (S)-5-Oxo-2,5-dihydrofuran-2-acetate (R06989, EC 5.5.1.1). Catalysed by muconate cycloisomerase: ACJ9PY_10120.
(S)-1-Pyrroline-5-carboxylate <=> L-Proline. L-Proline + NAD+ <=> (S)-1-Pyrroline-5-carboxylate + NADH + H+ (R01248, EC 1.5.1.2). Catalysed by pyrroline-5-carboxylate reductase: proC.
1,6-Anhydro-N-acetyl-beta-muramate <=> N-Acetylmuramic acid 6-phosphate. ATP + 1,6-Anhydro-N-acetyl-beta-muramate + H2O <=> ADP + N-Acetylmuramic acid 6-phosphate (R12755, EC 2.7.1.170). Catalysed by anhydro-N-acetylmuramic acid kinase: anmK (ACJ9PY_15835).
3-Phosphonooxypyruvate <=> O-Phospho-L-serine. O-Phospho-L-serine + 2-Oxoglutarate <=> 3-Phosphonooxypyruvate + L-Glutamate (R04173, EC 2.6.1.52). Catalysed by phosphoserine aminotransferase: serC.
L-Arogenate <=> L-Phenylalanine. L-Arogenate <=> L-Phenylalanine + H2O + CO2 (R00691, EC 4.2.1.51). Catalysed by prephenate dehydratase: pheA.
O-Acetyl-L-serine + Hydrogen sulfide <=> L-Cysteine. O-Acetyl-L-serine + Hydrogen sulfide <=> L-Cysteine + Acetate (R00897, EC 2.5.1.47). Catalysed by cysteine synthase: cysK (ACJ9PY_00435), cysK (ACJ9PY_05795).
UDP-glucuronate <=> UDP-D-galacturonate (R01385, EC 5.1.3.6). Catalysed by UDP-glucuronate 4-epimerase: ACJ9PY_18220.
UDP-N-acetyl-alpha-D-glucosamine <=> UDP-N-acetyl-D-mannosamine (R00420, EC 5.1.3.14). Catalysed by UDP-N-acetylglucosamine 2-epimerase (non-hydrolysing): wecB (ACJ9PY_13995), wecB (ACJ9PY_23765), wecB (ACJ9PY_25940).
Hexadecanoic acid <=> Palmitoyl-CoA. ATP + Hexadecanoic acid + CoA <=> AMP + Palmitoyl-CoA + Diphosphate (R01280, EC 6.2.1.3). Catalysed by long-chain-fatty-acid---CoA ligase: ACJ9PY_09985.
Ubiquinone + NADH + H+ => Ubiquinol + NAD+. Ubiquinone + NADH + H+ + 4 H+ <=> Ubiquinol + NAD+ + 4 H+ (R11945, EC 7.1.1.2). Catalysed by NADH-quinone oxidoreductase subunit H: nuoH (ACJ9PY_25865); NADH-quinone oxidoreductase subunit I: nuoI (ACJ9PY_25860); NADH-quinone oxidoreductase subunit K: nuoK (ACJ9PY_25850); NADH-quinone oxidoreductase subunit L: nuoL (ACJ9PY_25845); NADH-quinone oxidoreductase subunit M: ACJ9PY_25840; NADH-quinone oxidoreductase subunit N: nuoN (ACJ9PY_25835).
D-Ribose 5-phosphate + D-Glyceraldehyde 3-phosphate + L-Glutamine <=> Pyridoxal phosphate. D-Ribose 5-phosphate + D-Glyceraldehyde 3-phosphate + L-Glutamine <=> Pyridoxal phosphate + L-Glutamate + 3 H2O + Orthophosphate (R10089, EC 4.3.3.6). Catalysed by pyridoxal 5'-phosphate synthase pdxS subunit: pdxS (ACJ9PY_13310); pyridoxal 5'-phosphate synthase pdxT subunit: pdxT (ACJ9PY_13305).
2-Oxoadipate <=> Glutaryl-CoA. 2-Oxoadipate + CoA + NAD+ <=> Glutaryl-CoA + CO2 + NADH + H+ (R01933, EC 1.2.1.-). Catalysed by dihydrolipoyl dehydrogenase: lpdA; 2-oxoglutarate dehydrogenase E2 component (dihydrolipoamide succinyltransferase): odhB.
Malonyl-[acyl-carrier protein] + Hexadecanoyl-[acp] <=> 3-Oxostearoyl-[acp]. Hexadecanoyl-[acp] + Malonyl-[acyl-carrier protein] <=> 3-Oxostearoyl-[acp] + Acyl-carrier protein + CO2 (R07762, EC 2.3.1.179). Catalysed by 3-oxoacyl-[acyl-carrier-protein] synthase II: fabF.
3-Oxostearoyl-[acp] <=> (3R)-3-Hydroxyoctadecanoyl-[acyl-carrier protein]. 3-Oxostearoyl-[acp] + NADPH + H+ <=> (3R)-3-Hydroxyoctadecanoyl-[acyl-carrier protein] + NADP+ (R07763, EC 1.1.1.100). Catalysed by 3-oxoacyl-[acyl-carrier protein] reductase: fabG, ACJ9PY_14915.
(2E)-Octadecenoyl-[acp] <=> Octadecanoyl-[acyl-carrier protein]. (2E)-Octadecenoyl-[acp] + NADH + H+ <=> Octadecanoyl-[acyl-carrier protein] + NAD+ (R07765, EC 1.3.1.9). Catalysed by enoyl-[acyl-carrier protein] reductase I: fabI.
Retinol <=> Retinal. Retinol + NAD+ <=> Retinal + NADH + H+ (R02124, EC 1.1.1.1). Catalysed by S-(hydroxymethyl)glutathione dehydrogenase / alcohol dehydrogenase: ACJ9PY_04090; alcohol dehydrogenase, propanol-preferring: adhP (ACJ9PY_02470).
CoA <=> Acyl-carrier protein. CoA + Apo-[acyl-carrier protein] <=> Adenosine 3',5'-bisphosphate + Acyl-carrier protein (R01625, EC 2.7.8.7). Catalysed by holo-[acyl-carrier protein] synthase: acpS (ACJ9PY_01455).
Acetoacetyl-CoA <=> Acetoacetate. Succinyl-CoA + Acetoacetate <=> Succinate + Acetoacetyl-CoA (R00410, EC 2.8.3.5). Catalysed by 3-oxoacid CoA-transferase subunit B: ACJ9PY_10115.
Propanoyl-CoA <=> Propanoyl phosphate. Propanoyl-CoA + Orthophosphate <=> Propanoyl phosphate + CoA (R00921, EC 2.3.1.8). Catalysed by phosphate acetyltransferase: pta.
Fumarate <=> L-Aspartate. L-Aspartate <=> Fumarate + Ammonia (R00490, EC 4.3.1.1). Catalysed by aspartate ammonia-lyase: aspA (ACJ9PY_14035).
L-Glutamate <=> L-Glutamine. L-Glutamine + H2O <=> L-Glutamate + Ammonia (R00256, EC 3.5.1.2). Catalysed by phosphoribosylformylglycinamidine synthase subunit PurQ / glutaminase: purQ.
L-Glutamate <=> D-Glutamate (R00260, EC 5.1.1.3). Catalysed by glutamate racemase: racE (ACJ9PY_18935).
2-Oxoglutarate <=> L-Glutamate. 2 L-Glutamate + NADP+ <=> L-Glutamine + 2-Oxoglutarate + NADPH + H+ (R00114, EC 1.4.1.13). Catalysed by glutamate synthase (NADPH) large chain: gltB.
(4R)-4-Hydroxy-2-oxoglutarate <=> L-erythro-4-Hydroxyglutamate. D-Aspartate + (4R)-4-Hydroxy-2-oxoglutarate <=> Oxaloacetate + L-erythro-4-Hydroxyglutamate (R05053, EC 2.6.1.21). Catalysed by D-alanine transaminase: dat (ACJ9PY_19700).
L-Threonine <=> L-2-Amino-3-oxobutanoic acid. L-Threonine + NAD+ <=> L-2-Amino-3-oxobutanoic acid + NADH + H+ (R01465, EC 1.1.1.103). Catalysed by threonine 3-dehydrogenase: tdh (ACJ9PY_08535).
Acetate <=> Acetyl adenylate. ATP + Acetate <=> Diphosphate + Acetyl adenylate (R00316, EC 6.2.1.1). Catalysed by acetyl-CoA synthetase: mbcS, acsA.
Acetyl adenylate <=> Acetyl-CoA. Acetyl adenylate + CoA <=> AMP + Acetyl-CoA (R00236, EC 6.2.1.1). Catalysed by acetyl-CoA synthetase: mbcS, acsA.
Acetaldehyde <=> Phosphonoacetaldehyde. Phosphonoacetaldehyde + H2O <=> Acetaldehyde + Orthophosphate (R00747, EC 3.11.1.1). Catalysed by phosphonoacetaldehyde hydrolase: phnX (ACJ9PY_10450).
Pyruvate <=> Acetyl-CoA. Pyruvate + CoA + NAD+ <=> Acetyl-CoA + CO2 + NADH + H+ (R00209, EC 1.2.1.104). Catalysed by pyruvate dehydrogenase E1 component subunit alpha: pdhA (ACJ9PY_05480), pdhA (ACJ9PY_07440); dihydrolipoyl dehydrogenase: lpdA.
Pyruvate <=> (S)-Lactate. (S)-Lactate + NAD+ <=> Pyruvate + NADH + H+ (R00703, EC 1.1.1.27). Catalysed by L-lactate dehydrogenase: ACJ9PY_08875.
Pyruvate <=> L-Cysteine. L-Cysteine + H2O <=> Hydrogen sulfide + Pyruvate + Ammonia (R00782, EC 4.4.1.13). Catalysed by cysteine-S-conjugate beta-lyase: metC; cysteine-S-conjugate beta-lyase: ACJ9PY_24510.
L-Cystine <=> Thiocysteine. L-Cystine + H2O <=> Pyruvate + Ammonia + Thiocysteine (R02408, EC 4.4.1.13). Catalysed by cysteine-S-conjugate beta-lyase: metC; cysteine-S-conjugate beta-lyase: ACJ9PY_24510.
Pyruvate <=> D-Alanine. D-Alanine + 2-Oxoglutarate <=> Pyruvate + D-Glutamate (R01148, EC 2.6.1.21). Catalysed by D-alanine transaminase: dat.
